blankName (saracardoso/Metabolic_Models): Drug metabolism (part 3 of 4)
Organism: Homo sapiens
572 reactions and 55 genes.

- des-isopropyl-dihydro-fluvastatin-tetranor-glucuronide [cytosol] => des-isopropyl-dihydro-fluvastatin-tetranor-glucuronide [endoplasmic reticulum]. FVSTETGLUitr, no gene assigned. Closed in the default model.
- glucuronide-conjugate of 3-methoxy-acetaminophen [cytosol] => glucuronide-conjugate of 3-methoxy-acetaminophen [endoplasmic reticulum]. GLC3MEACPitr, no gene assigned. Closed in the default model.
- glucuronide-thiomethyl-acetaminophen conjugate [cytosol] => glucuronide-thiomethyl-acetaminophen conjugate [endoplasmic reticulum]. GTACMPitr, no gene assigned. Closed in the default model.
- Losartan-N1-glucuronide [cytosol] => Losartan-N1-glucuronide [endoplasmic reticulum]. LSTN1GLUCitr, no gene assigned. Closed in the default model.
- Losartan-M1 [cytosol] => Losartan-M1 [endoplasmic reticulum]. LSTNM1itr, no gene assigned. Closed in the default model.
- Losartan-M2 [cytosol] => Losartan-M2 [endoplasmic reticulum]. LSTNM2itr, no gene assigned. Closed in the default model.
- Losartan-M4 (glucuronide derivative) [cytosol] => Losartan-M4 (glucuronide derivative) [endoplasmic reticulum]. LSTNM4itr, no gene assigned. Closed in the default model.
- Losartan-M5 [cytosol] => Losartan-M5 [endoplasmic reticulum]. LSTNM5itr, no gene assigned. Closed in the default model.
- N-desmethyl-rosuvastatin [cytosol] => N-desmethyl-rosuvastatin [endoplasmic reticulum]. NDERSVitr, no gene assigned. Closed in the default model.
- pitavastatin-M3 [cytosol] => pitavastatin-M3 [endoplasmic reticulum]. PTVSTM3itr, no gene assigned. Closed in the default model.
- rosuvastatin-5S-lactone [cytosol] => rosuvastatin-5S-lactone [endoplasmic reticulum]. RSVLACitr, no gene assigned. Closed in the default model.
- Torasemide-M3 [cytosol] => Torasemide-M3 [endoplasmic reticulum]. TMDM3itr, no gene assigned. Closed in the default model.
- Torasemide-M5 [cytosol] => Torasemide-M5 [endoplasmic reticulum]. TMDM5itr, no gene assigned. Closed in the default model.
- thiomethyl-sulphoxide-acetaminophen-glucuronide [cytosol] => thiomethyl-sulphoxide-acetaminophen-glucuronide [endoplasmic reticulum]. TSACMGLUCitr, no gene assigned. Closed in the default model.
- H2O2 [endoplasmic reticulum] => H2O2 [cytosol]. H2O2itr, no gene assigned. Closed in the default model.
- H2O + NAD+ + UDP-glucuronate => CO2 + NADH + udp-ribose in the cytosol. UDPRIBc, no gene assigned. Closed in the default model.
- PAPS [endoplasmic reticulum] => PAPS [cytosol]. PAPSitr, no gene assigned. Closed in the default model.
- PAPS + acetaminophen/paracetamol => H+ + PAP + sulphate-conjugate-acetaminophen in the cytosol. sulphation of acetaminophen in hepatocytes (EC 2.8.2.1), encoded by SULT1A1. PMID 2088871, 11535246, 9194521, 11215692.
- ATP [cytosol] + H2O [cytosol] + sulphate-conjugate-acetaminophen [cytosol] => ADP [cytosol] + H+ [cytosol] + Pi [cytosol] + sulphate-conjugate-acetaminophen [extracellular]. efflux of acetaminophen-sulphate into hepatic vein, encoded by ABCC3 or ABCC4. PMID 17640958.
- PAPS + cyclosporine => H+ + PAP + cyclosporine-sulphate in the cytosol. conjugation of cyclosporine with sulphate for excretion in hepatocytes, no gene assigned. PMID 8361996. Closed in the default model.
- ATP [cytosol] + H2O [cytosol] + cyclosporine-sulphate [cytosol] => ADP [cytosol] + H+ [cytosol] + Pi [cytosol] + cyclosporine-sulphate [extracellular]. efflux of cyclosporine-sulphate into bile, no gene assigned. PMID 8361996, 8595701, 3276417, 1788988. Closed in the default model.
- cyclosporine-sulphate [cytosol] => cyclosporine-sulphate [extracellular]. efflux of cyclosporine-sulphate into hepatic vein, no gene assigned. PMID 8361996, 8595701, 3276417, 1788988. Closed in the default model.
- PAPS + thiomethyl-conjugate-acetaminophen => H+ + PAP + sulphate-conjugate of thiomethyl-acetaminophen in the cytosol. sulphation of thiomethyl-acetaminophen conjugate in hepatocytes, no gene assigned. PMID 1026559. Closed in the default model.
- ATP [cytosol] + H2O [cytosol] + sulphate-conjugate of thiomethyl-acetaminophen [cytosol] => ADP [cytosol] + H+ [cytosol] + Pi [cytosol] + sulphate-conjugate of thiomethyl-acetaminophen [extracellular]. efflux of sulphate-thiomethyl-acetaminophen conjugate into hepatic vein, no gene assigned. PMID 1026559, 11215692. Closed in the default model.
- PAPS + thiomethyl-sulphoxide-conjugate-acetaminophen => H+ + PAP + thiomethyl-sulphoxide-acetaminophen-sulphate in the cytosol. sulphation of thiomethyl-sulphoxide-conjugate of acetaminophen in hepatocytes, no gene assigned. PMID 1026559. Closed in the default model.
- ATP [cytosol] + H2O [cytosol] + thiomethyl-sulphoxide-acetaminophen-sulphate [cytosol] => ADP [cytosol] + H+ [cytosol] + Pi [cytosol] + thiomethyl-sulphoxide-acetaminophen-sulphate [extracellular]. efflux of thiomethyl-sulphoxide-acetaminophen-sulphate into hepatic vein, no gene assigned. PMID 1026559, 11215692. Closed in the default model.
- H+ + NADPH + O2 + Tacrolimus => H2O + NADP+ + 12-HT or M-VI, 12-hydroxy tacrolimus in the endoplasmic reticulum. oxidation of tacrolimus in hepatocytes (EC 1.14.13.-, 1.14.14.1), encoded by CYP3A5 or CYP3A4. PMID 16501005, 12190331, 7536652, 1382896, 17965516.
- 12-HT or M-VI, 12-hydroxy tacrolimus [endoplasmic reticulum] <=> 12-HT or M-VI, 12-hydroxy tacrolimus [cytosol]. 12HTACRitr, no gene assigned.
- ATP [cytosol] + H2O [cytosol] + 12-HT or M-VI, 12-hydroxy tacrolimus [cytosol] => ADP [cytosol] + H+ [cytosol] + Pi [cytosol] + 12-HT or M-VI, 12-hydroxy tacrolimus [extracellular]. efflux of 12-hydroxy tacrolimus into intestinal lumen by ABC transporter, no gene assigned. PMID 12190331. Closed in the default model.
- 12-HT or M-VI, 12-hydroxy tacrolimus [cytosol] <=> 12-HT or M-VI, 12-hydroxy tacrolimus [extracellular]. exit of 12-hydroxy tacrolimus into portal blood, no gene assigned. PMID 12676880, 8732283, 12676880.
- H+ + SAH + 13-O-desmethyl tacrolimus, 13-DMT or M-I => SAM + 13,31-O-Didesmethyl-tacrolimus in the endoplasmic reticulum. demethylation of 13-O-desmethyl-tacrolimus to 13,31-O-Didesmethyl-tacrolimus in hepatocytes, no gene assigned. PMID 12190331, 7536652, 17965516. Closed in the default model.
- 13,31-O-Didesmethyl-tacrolimus [endoplasmic reticulum] => 13,31-O-Didesmethyl-tacrolimus [cytosol]. 13HTACRitr, no gene assigned. Closed in the default model.
- ATP [cytosol] + H2O [cytosol] + 13,31-O-Didesmethyl-tacrolimus [cytosol] => ADP [cytosol] + H+ [cytosol] + Pi [cytosol] + 13,31-O-Didesmethyl-tacrolimus [extracellular]. efflux of 13,31-O-Didesmethyl-tacrolimus into bile, no gene assigned. PMID 10348790, 17965516, 12190331, 7534100. Closed in the default model.
- 13,31-O-Didesmethyl-tacrolimus [cytosol] => 13,31-O-Didesmethyl-tacrolimus [extracellular]. exit of 13,31-O-Didesmethyl-tacrolimus into hepatic vein, no gene assigned. PMID 10348790, 17965516, 12190331, 7534100. Closed in the default model.
- H+ + SAH + 31-DMT or M-II, 31-O-desmethyl tacrolimus => SAM + 13,31-O-Didesmethyl-tacrolimus in the endoplasmic reticulum. demethylation of 31-O-desmethyl-tacrolimus to 13,31-O-Didesmethyl-tacrolimus in hepatocytes, no gene assigned. PMID 12190331, 7536652, 17965516. Closed in the default model.
- H+ + SAH + Tacrolimus => SAM + 13-O-desmethyl tacrolimus, 13-DMT or M-I in the endoplasmic reticulum. demthylation of tacrolimus to 13-O-desmethyl tacrolimus in hepatocytes, no gene assigned. PMID 16501005, 12190331, 7536652, 1382896. Closed in the default model.
- H+ + SAH + 13-O-desmethyl tacrolimus, 13-DMT or M-I => SAM + 13,15-O-didesmethyl tacrolimus in the endoplasmic reticulum. demthylation of 13-O-desmethyl tacrolimus to 13,15-O-didesmethyl tacrolimus in hepatocytes, no gene assigned. PMID 16501005, 12190331, 7536652, 1382896. Closed in the default model.
- 13,15-O-didesmethyl tacrolimus [endoplasmic reticulum] => 13,15-O-didesmethyl tacrolimus [cytosol]. 1513TACRitr, no gene assigned. Closed in the default model.
- ATP [cytosol] + H2O [cytosol] + 13,15-O-didesmethyl tacrolimus [cytosol] => ADP [cytosol] + H+ [cytosol] + Pi [cytosol] + 13,15-O-didesmethyl tacrolimus [extracellular]. efflux of 13,15-O-didesmethyl tacrolimus into intestinal lumen by ABC transporter, no gene assigned. PMID 12190331. Closed in the default model.
- 13,15-O-didesmethyl tacrolimus [cytosol] => 13,15-O-didesmethyl tacrolimus [extracellular]. exit of 13,15-O-didesmethyl tacrolimus into portal blood, no gene assigned. PMID 12676880, 8732283, 12676880. Closed in the default model.
- 13-O-desmethyl tacrolimus, 13-DMT or M-I [endoplasmic reticulum] => 13-O-desmethyl tacrolimus, 13-DMT or M-I [cytosol]. 13DMTitr, no gene assigned. Closed in the default model.
- ATP [cytosol] + H2O [cytosol] + 13-O-desmethyl tacrolimus, 13-DMT or M-I [cytosol] => ADP [cytosol] + H+ [cytosol] + Pi [cytosol] + 13-O-desmethyl tacrolimus, 13-DMT or M-I [extracellular]. efflux of 13-O-desmethyl tacrolimus into intestinal lumen by ABC transporter, no gene assigned. PMID 12190331. Closed in the default model.
- 13-O-desmethyl tacrolimus, 13-DMT or M-I [cytosol] => 13-O-desmethyl tacrolimus, 13-DMT or M-I [extracellular]. exit of 13-O-desmethyl tacrolimus into portal blood, no gene assigned. PMID 12676880, 8732283, 12676880. Closed in the default model.
- H+ + NADPH + O2 + 4-OH-midazolam => H2O + NADP+ + 1,4-Dihydroxy-midazolam in the endoplasmic reticulum. oxidation of 4-OH-midazolam to 1,4-Dihydroxy-midazolam in hepatocytes (EC 1.14.13.-, 1.14.14.1), encoded by CYP3A5 or CYP3A4. PMID 8689807, 3196361, 8185679, 18256203, 17635335.
- 1,4-Dihydroxy-midazolam [endoplasmic reticulum] <=> 1,4-Dihydroxy-midazolam [cytosol]. 14HMDZitr, no gene assigned.
- 1,4-Dihydroxy-midazolam [cytosol] <=> 1,4-Dihydroxy-midazolam [extracellular]. efflux of 1,4-Dihydroxy-midazolam into hepatic vein, no gene assigned. PMID 18256203, 7199324.
- H+ + NADPH + O2 + 1'-OH-midazolam => H2O + NADP+ + 1,4-Dihydroxy-midazolam in the endoplasmic reticulum. oxidation of 1-OH-midazolam to 1,4-Dihydroxy-midazolam in hepatocytes (EC 1.14.13.-, 1.14.14.1), encoded by CYP3A5 or CYP3A4. PMID 8689807, 3196361, 8185679, 18256203, 17635335.
- H+ + SAH + 15-DMT or M-III, 15-O-desmethyl tacrolimus => SAM + 13,15-O-didesmethyl tacrolimus in the endoplasmic reticulum. demthylation of 15-O-desmethyl tacrolimus to 13,15-O-didesmethyl tacrolimus in hepatocytes, no gene assigned. PMID 12190331, 7536652, 17965516. Closed in the default model.
- H+ + SAH + 15-DMT or M-III, 15-O-desmethyl tacrolimus => SAM + 15,31-O-Didesmethyl-tacrolimus in the endoplasmic reticulum. demethylation of 15-O-desmethyl tacrolimus to 15, 31-O-Didesmethyl-tacrolimus in hepatocytes, no gene assigned. PMID 12190331, 7536652, 17965516. Closed in the default model.
- 15,31-O-Didesmethyl-tacrolimus [endoplasmic reticulum] => 15,31-O-Didesmethyl-tacrolimus [cytosol]. 1531TACRitr, no gene assigned. Closed in the default model.
- ATP [cytosol] + H2O [cytosol] + 15,31-O-Didesmethyl-tacrolimus [cytosol] => ADP [cytosol] + H+ [cytosol] + Pi [cytosol] + 15,31-O-Didesmethyl-tacrolimus [extracellular]. efflux of 15, 31-O-Didesmethyl-tacrolimus into bile, no gene assigned. PMID 10348790, 17965516, 12190331, 7534100. Closed in the default model.
- 15,31-O-Didesmethyl-tacrolimus [cytosol] => 15,31-O-Didesmethyl-tacrolimus [extracellular]. exit of 15, 31-O-Didesmethyl-tacrolimus into hepatic vein, no gene assigned. PMID 10348790, 17965516, 12190331, 7534100. Closed in the default model.
- H+ + SAH + 31-DMT or M-II, 31-O-desmethyl tacrolimus => SAM + 15,31-O-Didesmethyl-tacrolimus in the endoplasmic reticulum. demethylation of 31-O-desmethyl tacrolimus to 15, 31-O-Didesmethyl-tacrolimus in hepatocytes, no gene assigned. PMID 12190331, 7536652, 17965516. Closed in the default model.
- H+ + SAH + Tacrolimus => SAM + 15-DMT or M-III, 15-O-desmethyl tacrolimus in the endoplasmic reticulum. demethylation of tacrolimus to 15-O-desmethyl tacrolimus in hepatocytes, no gene assigned. PMID 16501005, 12190331, 7536652, 1382896. Closed in the default model.
- 15-DMT or M-III, 15-O-desmethyl tacrolimus [endoplasmic reticulum] => 15-DMT or M-III, 15-O-desmethyl tacrolimus [cytosol]. 15DMTitr, no gene assigned. Closed in the default model.
- ATP [cytosol] + H2O [cytosol] + 15-DMT or M-III, 15-O-desmethyl tacrolimus [cytosol] => ADP [cytosol] + H+ [cytosol] + Pi [cytosol] + 15-DMT or M-III, 15-O-desmethyl tacrolimus [extracellular]. efflux of 15-O-desmethyl tacrolimus into intestinal lumen by ABC transporter, no gene assigned. PMID 12190331. Closed in the default model.
- 15-DMT or M-III, 15-O-desmethyl tacrolimus [cytosol] => 15-DMT or M-III, 15-O-desmethyl tacrolimus [extracellular]. exit of 15-O-desmethyl tacrolimus into portal blood, no gene assigned. PMID 12676880, 8732283, 12676880. Closed in the default model.
- UDP-glucuronate + 1'-OH-midazolam => H+ + UDP + 1'-OH-midazolam-glucuronide in the endoplasmic reticulum. glucuronidation of 1-OH-midazolam in enterocytes, encoded by UGT2B4 or UGT2B7 or UGT1A4. PMID 17998299. Closed in the default model.
- 1'-OH-midazolam-glucuronide [endoplasmic reticulum] => 1'-OH-midazolam-glucuronide [cytosol]. 1HMDGLUCitr, no gene assigned. Closed in the default model.
- H+ + NADPH + O2 + Midazolam => H2O + NADP+ + 1'-OH-midazolam in the endoplasmic reticulum. oxidation of midazolam to 1-OH-midazolam in hepatocytes (EC 1.14.13.-, 1.14.14.1), encoded by CYP3A5 or CYP3A4. PMID 8689807, 3196361, 8185679, 18256203, 17635335.
- 1'-OH-midazolam [endoplasmic reticulum] => 1'-OH-midazolam [cytosol]. 1OHMDZitr, no gene assigned. Closed in the default model.
- 1'-OH-midazolam [cytosol] => 1'-OH-midazolam [extracellular]. efflux of 1-OH-midazolam into portal blood, no gene assigned. PMID 17498391. Closed in the default model.
- H+ + SAH + Tacrolimus => SAM + 31-DMT or M-II, 31-O-desmethyl tacrolimus in the endoplasmic reticulum. demethylation of tacrolimus to 31-O-desmethyl tacrolimus in hepatocytes, no gene assigned. PMID 16501005, 12190331, 7536652, 1382896. Closed in the default model.
- 31-DMT or M-II, 31-O-desmethyl tacrolimus [endoplasmic reticulum] => 31-DMT or M-II, 31-O-desmethyl tacrolimus [cytosol]. 31DMTitr, no gene assigned. Closed in the default model.
- ATP [cytosol] + H2O [cytosol] + 31-DMT or M-II, 31-O-desmethyl tacrolimus [cytosol] => ADP [cytosol] + H+ [cytosol] + Pi [cytosol] + 31-DMT or M-II, 31-O-desmethyl tacrolimus [extracellular]. efflux of 31-O-desmethyl tacrolimus into intestinal lumen by ABC transporter, no gene assigned. PMID 12190331. Closed in the default model.
- 31-DMT or M-II, 31-O-desmethyl tacrolimus [cytosol] => 31-DMT or M-II, 31-O-desmethyl tacrolimus [extracellular]. exit of 31-O-desmethyl tacrolimus into portal blood, no gene assigned. PMID 12676880, 8732283, 12676880. Closed in the default model.
- H+ + NADPH + O2 + simvastatin lactone form => NADP+ + 3',5'-dihydrodiol-simvastatin-lactone form in the endoplasmic reticulum. formation of 3,5-dihydrodoil simvastatin (EC 1.14.13.-, 1.14.14.1), encoded by CYP2D6 or CYP3A5 or CYP2C8 or CYP3A4. PMID 9321523.
- 3',5'-dihydrodiol-simvastatin-lactone form [endoplasmic reticulum] <=> 3',5'-dihydrodiol-simvastatin-lactone form [cytosol]. 35DSMVitr, no gene assigned.
- ATP [cytosol] + H2O [cytosol] + 3',5'-dihydrodiol-simvastatin-lactone form [cytosol] => ADP [cytosol] + H+ [cytosol] + Pi [cytosol] + 3',5'-dihydrodiol-simvastatin-lactone form [extracellular]. efflux of 3,5-dihydrodiol-simvastatin-lactone form into bile, no gene assigned.
- H2O + 3''-hydroxy-lovastatin lactone form => H+ + 3''-hydroxy-lovastatin acid form in the cytosol. conversion of 3-hydroxy-lovastatin lactone to acid form (EC 3.1.1.2), encoded by PON3. PMID 1929403.
- ATP [cytosol] + H2O [cytosol] + 3''-hydroxy-lovastatin acid form [cytosol] => ADP [cytosol] + H+ [cytosol] + Pi [cytosol] + 3''-hydroxy-lovastatin acid form [extracellular]. release of 3-hydroxy-lovastatin acid form into bile, no gene assigned. PMID 1929403.
- H2O + 3'-hydroxy-simvastatin-lactone form => H+ + 3'-hydroxy-simvastatin-acid form in the cytosol. conversion of 3-hydroxy simvastatin lactone to acid form (EC 3.1.1.2), encoded by PON3. PMID 1976071, 9321523.
- ATP [cytosol] + H2O [cytosol] + 3'-hydroxy-simvastatin-acid form [cytosol] => ADP [cytosol] + H+ [cytosol] + Pi [cytosol] + 3'-hydroxy-simvastatin-acid form [extracellular]. efflux of 3-hydroxy-simvastatin-acid form into bile, no gene assigned.
- 6'-beta-hydroxy simvastatin lactone => 3'-hydroxy-simvastatin-lactone form in the endoplasmic reticulum. acid catalyzed rearrangement of 6-beta-hydroxy-simvastatin to 3-hydroxy simvastatin (EC 1.14.13.-, 1.14.14.1), encoded by CYP2D6 or CYP3A5 or CYP2C8 or CYP3A4. PMID 9321523, 9804052, 1976071, 1971563, 15998357, 9217719, 16388406.
- 3'-hydroxy-simvastatin-lactone form [endoplasmic reticulum] <=> 3'-hydroxy-simvastatin-lactone form [cytosol]. 3HSMVitr, no gene assigned.
- H+ + NADPH + O2 + acetaminophen/paracetamol => H2O + NADP+ + 3-hydroxy-acetaminophen in the endoplasmic reticulum. oxidation of acetaminophen to 3-OH-acetaminophen in hepatocytes (EC 1.14.13.-), encoded by CYP2E1 or CYP2A6. PMID 11095574. Closed in the default model.
- ATP [cytosol] + H2O [cytosol] + 4-beta-OH-gliclazide [cytosol] => ADP [cytosol] + H+ [cytosol] + Pi [cytosol] + 4-beta-OH-gliclazide [extracellular]. excretion of 4-beta-OH-gliclazide into bile, no gene assigned. PMID 1794262. Closed in the default model.
- H+ + NADPH + O2 + Gliclazide => H2O + NADP+ + 4-beta-OH-gliclazide in the endoplasmic reticulum. oxidation of gliclazide to 4-beta-OH-gliclazide in hepatocytes, no gene assigned. PMID 18204476, 1794262, 17517049, 8825191, 3984386. Closed in the default model.
- 4-beta-OH-gliclazide [endoplasmic reticulum] => 4-beta-OH-gliclazide [cytosol]. 4BHGLZitr, no gene assigned. Closed in the default model.
- 4-beta-OH-gliclazide [cytosol] => 4-beta-OH-gliclazide [extracellular]. excretion of 4-beta-OH-gliclazide into hepatic vein, no gene assigned. PMID 8825191. Closed in the default model.
- 4-OH-midazolam-glucuronide [cytosol] => 4-OH-midazolam-glucuronide [extracellular]. efflux of 4-OH-midazolam-glucuronide into hepatic vein, no gene assigned. PMID 18256203, 7199324. Closed in the default model.
- UDP-glucuronate + 4-OH-midazolam => H+ + UDP + 4-OH-midazolam-glucuronide in the endoplasmic reticulum. glucuronidation of 4-OH-midazolam in enterocytes, encoded by UGT2B4 or UGT2B7 or UGT1A4. PMID 8689807, 3196361, 8185679, 18256203, 17998299. Closed in the default model.
- 4-OH-midazolam-glucuronide [endoplasmic reticulum] => 4-OH-midazolam-glucuronide [cytosol]. 4HMDGLUCitr, no gene assigned. Closed in the default model.
- H+ + NADPH + O2 + Midazolam => H2O + NADP+ + 4-OH-midazolam in the endoplasmic reticulum. oxidation of midazolam to 4-OH-midazolam in hepatocytes (EC 1.14.13.-, 1.14.14.1), encoded by CYP3A5 or CYP3A4. PMID 8689807, 3196361, 8185679, 18256203, 17635335.
- 4-OH-midazolam [endoplasmic reticulum] => 4-OH-midazolam [cytosol]. 4OHMDZitr, no gene assigned. Closed in the default model.
- 4-OH-midazolam [cytosol] => 4-OH-midazolam [extracellular]. efflux of 4-OH-midazolam into hepatic vein, no gene assigned. PMID 18256203, 7199324. Closed in the default model.
- ATP [cytosol] + H2O [cytosol] + 6-alpha-OH-gliclazide [cytosol] => ADP [cytosol] + H+ [cytosol] + Pi [cytosol] + 6-alpha-OH-gliclazide [extracellular]. excretion of 6-alpha-OH-gliclazide into bile, no gene assigned. PMID 1794262. Closed in the default model.
- H+ + NADPH + O2 + Gliclazide => H2O + NADP+ + 6-alpha-OH-gliclazide in the endoplasmic reticulum. oxidation of gliclazide to 6-alpha-OH-gliclazide in hepatocytes, no gene assigned. PMID 18204476, 1794262, 17517049, 8825191, 3984386. Closed in the default model.
- 6-alpha-OH-gliclazide [endoplasmic reticulum] => 6-alpha-OH-gliclazide [cytosol]. 6AHGLZitr, no gene assigned. Closed in the default model.
- 6-alpha-OH-gliclazide [cytosol] => 6-alpha-OH-gliclazide [extracellular]. excretion of 6-alpha-OH-gliclazide into hepatic vein, no gene assigned. PMID 8825191. Closed in the default model.
- ATP [cytosol] + H2O [cytosol] + 6-beta-OH-gliclazide [cytosol] => ADP [cytosol] + H+ [cytosol] + Pi [cytosol] + 6-beta-OH-gliclazide [extracellular]. excretion of 6-beta-OH-gliclazide into bile, no gene assigned. PMID 1794262. Closed in the default model.
- ATP [cytosol] + H2O [cytosol] + 6-beta-OH-gliclazide-glucuronide [cytosol] => ADP [cytosol] + H+ [cytosol] + Pi [cytosol] + 6-beta-OH-gliclazide-glucuronide [extracellular]. excretion of 6-beta-OH-gliclazide-glucuronide into bile, no gene assigned. PMID 1794262. Closed in the default model.
- UDP-glucuronate + 6-beta-OH-gliclazide => H+ + UDP + 6-beta-OH-gliclazide-glucuronide in the endoplasmic reticulum. glucuronidation of 6-beta-OH-gliclazide-glucuronide in hepatocytes, no gene assigned. PMID 3984386. Closed in the default model.
- 6-beta-OH-gliclazide-glucuronide [endoplasmic reticulum] => 6-beta-OH-gliclazide-glucuronide [cytosol]. 6BHGLZGLCitr, no gene assigned. Closed in the default model.
- 6-beta-OH-gliclazide-glucuronide [cytosol] => 6-beta-OH-gliclazide-glucuronide [extracellular]. excretion of 6-beta-OH-gliclazide-glucuronide into hepatic vein, no gene assigned. PMID 8825191. Closed in the default model.
- H+ + NADPH + O2 + Gliclazide => H2O + NADP+ + 6-beta-OH-gliclazide in the endoplasmic reticulum. oxidation of gliclazide to 6-beta-OH-gliclazide in hepatocytes (EC 1.14.13.-, 1.14.14.1), encoded by CYP2D6 or CYP2C9 or CYP2C8 or CYP2C19. PMID 18204476, 1794262, 17517049, 8825191, 3984386. Closed in the default model.
- 6-beta-OH-gliclazide [endoplasmic reticulum] => 6-beta-OH-gliclazide [cytosol]. 6BHGLZitr, no gene assigned. Closed in the default model.
- 6-beta-OH-gliclazide [cytosol] => 6-beta-OH-gliclazide [extracellular]. excretion of 6-beta-OH-gliclazide into hepatic vein, no gene assigned. PMID 8825191. Closed in the default model.
- NADPH + 2 O2 + 6'-exomethylene-simvastatin-lactone form => H2O2 + NADP+ + 6'-beta-carboxy-simvastatin-lactone form in the endoplasmic reticulum. oxidation of 6-exomethylene simvastatin to 6-beta-hydroxy carboxy simvastatin lactone form (EC 1.14.13.-, 1.14.14.1), encoded by CYP2D6 or CYP3A5 or CYP2C8 or CYP3A4. PMID 9321523, 9804052, 1976071, 1971563, 15998357, 9217719, 16388406.
- H+ + H2O + NADPH + O2 + 6'-exomethylene-simvastatin-lactone form => H2O2 + NADP+ + 6'-beta-hydroxy-methyl-simvastatin-lactone form in the endoplasmic reticulum. oxidation of 6-exomethylene simvastatin to 6-beta-hydroxy methyl simvastatin (EC 1.14.13.-, 1.14.14.1), encoded by CYP2D6 or CYP3A5 or CYP2C8 or CYP3A4. PMID 9321523, 9804052, 1976071, 1971563, 15998357, 9217719, 16388406.
- H2O + 6'-beta-hydroxy simvastatin lactone => H+ + 6'-beta-hydroxy simvastatin acid in the cytosol. conversion of 6-beta-hydroxy simvastatin lactone to acid form (EC 3.1.1.2), encoded by PON3. PMID 1976071, 9321523. Closed in the default model.
- ATP [cytosol] + H2O [cytosol] + 6'-beta-hydroxy simvastatin acid [cytosol] => ADP [cytosol] + H+ [cytosol] + Pi [cytosol] + 6'-beta-hydroxy simvastatin acid [extracellular]. efflux of 6-beta-hydroxy simvastatin acid into bile, no gene assigned. Closed in the default model.
- H+ + NADPH + O2 + simvastatin lactone form => H2O + NADP+ + 6'-beta-hydroxy simvastatin lactone in the endoplasmic reticulum. oxidation of simvastatin to 6-beta-hydroxy simvastatin (EC 1.14.13.-, 1.14.14.1), encoded by CYP2D6 or CYP3A5 or CYP2C8 or CYP3A4. PMID 9321523, 9804052, 1976071, 1971563, 15998357, 9217719, 16388406.
- 6'-beta-hydroxy simvastatin lactone [endoplasmic reticulum] => 6'-beta-hydroxy simvastatin lactone [cytosol]. 6HSMVitr, no gene assigned. Closed in the default model.
- H+ + NADPH + O2 + simvastatin lactone form => 2 H2O + NADP+ + 6'-exomethylene-simvastatin-lactone form in the endoplasmic reticulum. oxidation of simvastatin to 6-exomethylene lactone form (EC 1.14.13.-, 1.14.14.1), encoded by CYP2D6 or CYP3A5 or CYP2C8 or CYP3A4. PMID 9321523, 9804052, 1976071, 1971563, 15998357, 9217719, 16388406.
- ATP [cytosol] + H2O [cytosol] + 7-alpha-OH-gliclazide [cytosol] => ADP [cytosol] + H+ [cytosol] + Pi [cytosol] + 7-alpha-OH-gliclazide [extracellular]. excretion of 7-alpha-OH-gliclazide into bile, no gene assigned. PMID 1794262. Closed in the default model.
- H+ + NADPH + O2 + Gliclazide => H2O + NADP+ + 7-alpha-OH-gliclazide in the endoplasmic reticulum. oxidation of gliclazide to 7-alpha-OH-gliclazide in hepatocytes, no gene assigned. PMID 18204476, 1794262, 17517049, 8825191, 3984386. Closed in the default model.
- 7-alpha-OH-gliclazide [endoplasmic reticulum] => 7-alpha-OH-gliclazide [cytosol]. 7AHGLZitr, no gene assigned. Closed in the default model.
- 7-alpha-OH-gliclazide [cytosol] => 7-alpha-OH-gliclazide [extracellular]. excretion of 7-alpha-OH-gliclazide into hepatic vein, no gene assigned. PMID 8825191. Closed in the default model.
- ATP [cytosol] + H2O [cytosol] + 7-beta-OH-gliclazide [cytosol] => ADP [cytosol] + H+ [cytosol] + Pi [cytosol] + 7-beta-OH-gliclazide [extracellular]. excretion of 7-beta-OH-gliclazide into bile, no gene assigned. PMID 1794262. Closed in the default model.
- ATP [cytosol] + H2O [cytosol] + 7-beta-OH-gliclazide-glucuronide [cytosol] => ADP [cytosol] + H+ [cytosol] + Pi [cytosol] + 7-beta-OH-gliclazide-glucuronide [extracellular]. excretion of 7-beta-OH-gliclazide-glucuronide into bile, no gene assigned. PMID 1794262. Closed in the default model.
- UDP-glucuronate + 7-beta-OH-gliclazide => H+ + UDP + 7-beta-OH-gliclazide-glucuronide in the endoplasmic reticulum. glucuronidation of 7-beta-OH-gliclazide-glucuronide in hepatocytes, no gene assigned. PMID 3984386. Closed in the default model.
- 7-beta-OH-gliclazide-glucuronide [endoplasmic reticulum] => 7-beta-OH-gliclazide-glucuronide [cytosol]. 7BHGLZGLCitr, no gene assigned. Closed in the default model.
- 7-beta-OH-gliclazide-glucuronide [cytosol] => 7-beta-OH-gliclazide-glucuronide [extracellular]. excretion of 7-beta-OH-gliclazide-glucuronide into hepatic vein, no gene assigned. PMID 8825191. Closed in the default model.
- H+ + NADPH + O2 + Gliclazide => H2O + NADP+ + 7-beta-OH-gliclazide in the endoplasmic reticulum. oxidation of gliclazide to 7-beta-OH-gliclazide in hepatocytes (EC 1.14.13.-, 1.14.14.1), encoded by CYP2C9 or CYP2C8 or CYP2C19. PMID 18204476, 1794262, 17517049, 8825191, 3984386. Closed in the default model.
- 7-beta-OH-gliclazide [endoplasmic reticulum] => 7-beta-OH-gliclazide [cytosol]. 7BHGLZitr, no gene assigned. Closed in the default model.
- 7-beta-OH-gliclazide [cytosol] => 7-beta-OH-gliclazide [extracellular]. excretion of 7-beta-OH-gliclazide into hepatic vein, no gene assigned. PMID 8825191. Closed in the default model.
- ATP [cytosol] + H2O [cytosol] + acetaminophen/paracetamol [cytosol] => ADP [cytosol] + H+ [cytosol] + Pi [cytosol] + acetaminophen/paracetamol [extracellular]. efflux of acetaminophen by P-gp from the enterocytes into lumen (EC 3.6.3.44), encoded by ABCB1. PMID 16930294, 20955690. Closed in the default model.
- acetaminophen/paracetamol [extracellular] => acetaminophen/paracetamol [cytosol]. uptake of acetaminophen by enterocytes, no gene assigned. PMID 8165189, 34689. Closed in the default model.
- acetaminophen/paracetamol [cytosol] => acetaminophen/paracetamol [endoplasmic reticulum]. ACMPitr, no gene assigned. Closed in the default model.
- UDP-glucuronate + acetaminophen/paracetamol => H+ + UDP + Acetaminophen glucuronide in the endoplasmic reticulum. glucuronidation of acetaminophen in hepatocytes (EC 2.4.1.17), encoded by UGT1A6 or UGT1A9 or UGT1A1. PMID 11714888, 11215692. Closed in the default model.
- Acetaminophen glucuronide [endoplasmic reticulum] => Acetaminophen glucuronide [cytosol]. ACMPGLUitr, no gene assigned. Closed in the default model.
- ATP [cytosol] + H2O [cytosol] + Acetaminophen glucuronide [cytosol] => ADP [cytosol] + H+ [cytosol] + Pi [cytosol] + Acetaminophen glucuronide [extracellular]. efflux of acetaminophen-glucuronide-conjugate from enterocytes into portal blood, encoded by ABCC3.
- ATP [cytosol] + H2O [cytosol] + Acetaminophen glucuronide [extracellular] => ADP [cytosol] + H+ [cytosol] + Pi [cytosol] + Acetaminophen glucuronide [cytosol]. uptake of acetaminophen-glucuronide-conjugate by the hepatocytes, encoded by ABCC3.
- H+ + NADPH + O2 + acetaminophen/paracetamol => 2 H2O + NADP+ + NAPQI in the endoplasmic reticulum. NAPQIhr, no gene assigned. Closed in the default model.
- 5 H+ + 6 NADPH + O2 + SAM + NAPQI + PAPS => 5 H2O + 6 NADP+ + SAH + thiomethyl-conjugate-acetaminophen + PAP in the endoplasmic reticulum. TMACMPhr, no gene assigned. Closed in the default model.
- PAP [endoplasmic reticulum] => PAP [cytosol]. PAPitr, no gene assigned. Closed in the default model.
- UDP-glucuronate + thiomethyl-conjugate-acetaminophen => H+ + UDP + glucuronide-thiomethyl-acetaminophen conjugate in the endoplasmic reticulum. glucuronidation of thiomethyl-acetaminophen conjugate in hepatocytes, no gene assigned. PMID 1026559. Closed in the default model.
- H+ + NADPH + O2 + thiomethyl-conjugate-acetaminophen => H2O + NADP+ + thiomethyl-sulphoxide-conjugate-acetaminophen in the endoplasmic reticulum. formation of thiomethyl-sulphoxide-conjugate of acetaminophen in hepatocytes, no gene assigned. PMID 11215692. Closed in the default model.
- UDP-glucuronate + thiomethyl-sulphoxide-conjugate-acetaminophen => H+ + UDP + thiomethyl-sulphoxide-acetaminophen-glucuronide in the endoplasmic reticulum. glucuronidation of thiomethyl-sulphoxide-conjugate of acetaminophen in hepatocytes, no gene assigned. PMID 1026559. Closed in the default model.
- thiomethyl-sulphoxide-conjugate-acetaminophen [endoplasmic reticulum] => thiomethyl-sulphoxide-conjugate-acetaminophen [cytosol]. THSACMPitr, no gene assigned. Closed in the default model.
- thiomethyl-conjugate-acetaminophen [endoplasmic reticulum] => thiomethyl-conjugate-acetaminophen [cytosol]. TMACMPitr, no gene assigned. Closed in the default model.
- ATP [cytosol] + H2O [cytosol] + acetaminophen/paracetamol [extracellular] => ADP [cytosol] + H+ [cytosol] + Pi [cytosol] + acetaminophen/paracetamol [cytosol]. uptake of acetaminophen by the hepatocytes, encoded by ABCC3.
- acetaminophen-glutathione-conjugate [extracellular] => acetaminophen-glutathione-conjugate [cytosol]. uptake of acetaminophen-glutathione-conjugate into the enterocytes, no gene assigned. PMID 533560. Closed in the default model.
- ATP [cytosol] + H2O [cytosol] + acetaminophen-glutathione-conjugate [cytosol] => ADP [cytosol] + H+ [cytosol] + Pi [cytosol] + acetaminophen-glutathione-conjugate [extracellular]. efflux of acetaminophen-glutathione-conjugate from enterocytes into portal blood, encoded by ABCC3.
- ATP [cytosol] + H2O [cytosol] + acetaminophen-glutathione-conjugate [extracellular] => ADP [cytosol] + H+ [cytosol] + Pi [cytosol] + acetaminophen-glutathione-conjugate [cytosol]. uptake of acetaminophen-glutathione-conjugate by the hepatocytes, encoded by ABCC3.
- acetaminophen-glutathione-conjugate [cytosol] => acetaminophen-glutathione-conjugate [endoplasmic reticulum]. ACMPGLUTitr, no gene assigned. Closed in the default model.
- acetaminophen-glutathione-conjugate => glutamate + cysteine-conjugate-acetaminophen + glycine in the endoplasmic reticulum. ACMPGLUTTRsc, no gene assigned. Closed in the default model.
- glycine [endoplasmic reticulum] => glycine [cytosol]. GLYitr, no gene assigned. Closed in the default model.
- cysteine-conjugate-acetaminophen [endoplasmic reticulum] => cysteine-conjugate-acetaminophen [cytosol]. CYSACMPitr, no gene assigned. Closed in the default model.
- acetyl-CoA + cysteine-conjugate-acetaminophen => CoA + H+ + acetaminophen-mercapturate-conjugate/N-acetyl-cysteine-acetaminophen in the cytosol. acetylation of cysteine-conjugate-acetaminophen in hepatocytes, no gene assigned. PMID 11215692. Closed in the default model.
- ATP [cytosol] + H2O [cytosol] + acetaminophen-mercapturate-conjugate/N-acetyl-cysteine-acetaminophen [cytosol] => ADP [cytosol] + H+ [cytosol] + Pi [cytosol] + acetaminophen-mercapturate-conjugate/N-acetyl-cysteine-acetaminophen [extracellular]. efflux of acetaminophen-mercapturate-conjugate from enterocytes into portal blood, encoded by ABCC3.
- ATP [cytosol] + H2O [cytosol] + acetaminophen-mercapturate-conjugate/N-acetyl-cysteine-acetaminophen [extracellular] => ADP [cytosol] + H+ [cytosol] + Pi [cytosol] + acetaminophen-mercapturate-conjugate/N-acetyl-cysteine-acetaminophen [cytosol]. uptake of acetaminophen-mercapturate-conjugate by the hepatocytes, encoded by ABCC3.